Lactobacillus rhamnosus strain Lr138 (Tjmoutinho/Lactobacillus): Streptomycin biosynthesis
Organism: Lacticaseibacillus rhamnosus
8 reactions and 9 genes.
The model file names no subsystems; reactions are grouped by the subsystem or pathway that their identifiers have in BiGG, VMH, KEGG or MetaCyc, so a group may be only a fragment of its pathway.

1. dTTP:alpha-D-glucose-1-phosphate thymidylyltransferase, EC 2.7.7.24
   Glucose-1-phosphate + TTP ⇌ PPi + dTDPglucose  (cytosol)
   Genes: 47715_.SBML_DOT__peg_._14 or 47715_.SBML_DOT__peg_._743

2. dTDPglucose 4,6-hydro-lyase, EC 4.2.1.46
   dTDPglucose → H2O + dTDP-4-oxo-6-deoxy-D-glucose  (cytosol)
   Genes: 47715_.SBML_DOT__peg_._745

3. dTDP-4-dehydro-6-deoxy-D-glucose 3,5-epimerase, EC 5.1.3.13
   dTDP-4-oxo-6-deoxy-D-glucose ⇌ dTDP-4-oxo-L-rhamnose  (cytosol)
   Genes: 47715_.SBML_DOT__peg_._744

4. dTDP-6-deoxy-L-mannose:NADP+ 4-oxidoreductase, EC 1.1.1.133
   NADP + dTDP-rhamnose ⇌ NADPH + H+ + dTDP-4-oxo-L-rhamnose  (cytosol)
   Genes: 47715_.SBML_DOT__peg_._746 or 47715_.SBML_DOT__peg_._746

5. 1D-myo-Inositol 3-phosphate phosphohydrolase, EC 3.1.3.25
   H2O + Inositol 3-phosphate → Phosphate + L-Inositol  (cytosol)
   Genes: 47715_.SBML_DOT__peg_._922

6. myo-Inositol:NAD+ 2-oxidoreductase, EC 1.1.1.18
   NAD + L-Inositol ⇌ NADH + H+ + 2-Inosose  (cytosol)
   Genes: 47715_.SBML_DOT__peg_._609

7. ATP:streptomycin 6-phosphotransferase, EC 2.7.1.72
   ATP + Streptomycin ⇌ ADP + Streptomycin 6-phosphate  (cytosol)
   Genes: 47715_.SBML_DOT__peg_._892

8. ATP:D-glucose 6-phosphotransferase, EC 2.7.1.1, 2.7.1.2
   ATP + D-Glucose ⇌ ADP + H+ + D-glucose-6-phosphate  (cytosol)
   Genes: 47715_.SBML_DOT__peg_._3033

Genes: 47715_.SBML_DOT__peg_._744, 47715_.SBML_DOT__peg_._745, 47715_.SBML_DOT__peg_._609, 47715_.SBML_DOT__peg_._14, 47715_.SBML_DOT__peg_._743, 47715_.SBML_DOT__peg_._922, 47715_.SBML_DOT__peg_._892, 47715_.SBML_DOT__peg_._3033, 47715_.SBML_DOT__peg_._746